Nucleotide metabolism - Polaromonas naphthalenivorans
KEGG pathway pna01232
Organism: Polaromonas naphthalenivorans (Prokaryotes > Bacteria > Betaproteobacteria > Polaromonas)
Genes are placed on KEGG's reference pathway by orthology. The organism may not use every step.
Class: Pathway map

## Deoxyribonucleotide biosynthesis, ADP/GDP/CDP/UDP => dATP/dGTP/dCTP/dUTP (module M00053, complete in this genome)
(1) ADP => dADP. dADP + Thioredoxin disulfide + H2O <=> Thioredoxin + ADP (R02017, EC 1.17.4.1). Catalysed by ribonucleoside-diphosphate reductase alpha chain: Pnap_3385, Pnap_3755; ribonucleoside-diphosphate reductase beta chain: Pnap_3386.
(2) dADP <=> dATP. ATP + dADP <=> ADP + dATP (R01137, EC 2.7.4.6). Catalysed by nucleoside-diphosphate kinase: Pnap_1868.
(3) New starting compound: GDP => dGDP. dGDP + Thioredoxin disulfide + H2O <=> GDP + Thioredoxin (R02019, EC 1.17.4.1). Catalysed by ribonucleoside-diphosphate reductase alpha chain: Pnap_3385, Pnap_3755; ribonucleoside-diphosphate reductase beta chain: Pnap_3386.
(4) dGDP <=> dGTP. ATP + dGDP <=> ADP + dGTP (R01857, EC 2.7.4.6). Catalysed by nucleoside-diphosphate kinase: Pnap_1868.
(5) New starting compound: CDP => dCDP. dCDP + Thioredoxin disulfide + H2O <=> Thioredoxin + CDP (R02024, EC 1.17.4.1). Catalysed by ribonucleoside-diphosphate reductase alpha chain: Pnap_3385, Pnap_3755; ribonucleoside-diphosphate reductase beta chain: Pnap_3386.
(6) dCDP <=> dCTP. ATP + dCDP <=> ADP + dCTP (R02326, EC 2.7.4.6). Catalysed by nucleoside-diphosphate kinase: Pnap_1868.
(7) New starting compound: UDP <=> dUDP. dUDP + Thioredoxin disulfide + H2O <=> Thioredoxin + UDP (R02018, EC 1.17.4.1). Catalysed by ribonucleoside-diphosphate reductase alpha chain: Pnap_3385, Pnap_3755; ribonucleoside-diphosphate reductase beta chain: Pnap_3386.
(8) dUDP <=> dUTP. ATP + dUDP <=> ADP + dUTP (R02331, EC 2.7.4.6). Catalysed by nucleoside-diphosphate kinase: Pnap_1868.

## Pyrimidine deoxyribonucleotide biosynthesis, UDP => dTTP (module M00938, complete in this genome)
(1) UDP <=> dUDP. Reaction R02018 (Pnap_3385, Pnap_3755, Pnap_3386), as in step 7 of module M00053.
(2) dUDP <=> dUTP. Reaction R02331 (Pnap_1868), as in step 8 of module M00053.
(3) dUTP => dUMP. dUTP + H2O <=> dUMP + Diphosphate (R02100, EC 3.6.1.23). Catalysed by dUTP diphosphatase: Pnap_1188.
(4) dUMP => dTMP. dUMP + 5,10-Methylenetetrahydrofolate <=> Dihydrofolate + dTMP (R02101, EC 2.1.1.45). Catalysed by thymidylate synthase: Pnap_2772.
(5) dTMP => dTDP. ATP + dTMP <=> ADP + dTDP (R02094, EC 2.7.4.9). Catalysed by dTMP kinase: Pnap_1948.
(6) dTDP <=> dTTP. ATP + dTDP <=> ADP + dTTP (R02093, EC 2.7.4.6). Catalysed by nucleoside-diphosphate kinase: Pnap_1868.

## Guanine ribonucleotide biosynthesis, IMP => GDP,GTP (module M00050, complete in this genome)
(1) IMP => Xanthosine 5'-phosphate. IMP + NAD+ + H2O <=> Xanthosine 5'-phosphate + NADH + H+ (R01130, EC 1.1.1.205). Catalysed by IMP dehydrogenase: Pnap_2001.
(2) Xanthosine 5'-phosphate => GMP. ATP + Xanthosine 5'-phosphate + Ammonia <=> AMP + Diphosphate + GMP (R01230, EC 6.3.5.2). Catalysed by GMP synthase (glutamine-hydrolysing): Pnap_2000. Alternatively: ATP + Xanthosine 5'-phosphate + L-Glutamine + H2O <=> AMP + Diphosphate + GMP + L-Glutamate (R01231, EC 6.3.5.2). Catalysed by GMP synthase (glutamine-hydrolysing): Pnap_2000.
(3) GMP <=> GDP. ATP + GMP <=> ADP + GDP (R00332, EC 2.7.4.8). Catalysed by guanylate kinase: Pnap_0811.
(4) GDP <=> GTP. ATP + GDP <=> ADP + GTP (R00330, EC 2.7.4.6). Catalysed by nucleoside-diphosphate kinase: Pnap_1868.

## Pyrimidine ribonucleotide biosynthesis, UMP => UDP/UTP,CDP/CTP (module M00052, complete in this genome)
(1) UMP <=> UDP. ATP + UMP <=> ADP + UDP (R00158, EC 2.7.4.22). Catalysed by uridylate kinase: Pnap_1760.
(2) UDP <=> UTP. ATP + UDP <=> ADP + UTP (R00156, EC 2.7.4.6). Catalysed by nucleoside-diphosphate kinase: Pnap_1868.
(3) UTP => CTP. ATP + UTP + Ammonia <=> ADP + Orthophosphate + CTP (R00571, EC 6.3.4.2). Catalysed by CTP synthase: Pnap_1185. Alternatively: ATP + UTP + L-Glutamine + H2O <=> ADP + Orthophosphate + CTP + L-Glutamate (R00573, EC 6.3.4.2). Catalysed by CTP synthase: Pnap_1185.
(4) CTP <=> CDP. ATP + CDP <=> ADP + CTP (R00570, EC 2.7.4.6). Catalysed by nucleoside-diphosphate kinase: Pnap_1868.

## Adenine ribonucleotide degradation, AMP => Urate (module M00958, complete in this genome)
(1) AMP => IMP. Reaction R00181. No gene is listed for this step.
(2) IMP => Inosine. IMP + H2O <=> Inosine + Orthophosphate (R01126, EC 3.1.3.5). Catalysed by 5'-nucleotidase: Pnap_0639; 5'/3'-nucleotidase: Pnap_2579.
(3) From the substrate of step 1: AMP => Adenosine. AMP + H2O <=> Adenosine + Orthophosphate (R00183, EC 3.1.3.5). Catalysed by 5'-nucleotidase: Pnap_0639; 5'/3'-nucleotidase: Pnap_2579.
(4) Adenosine => Inosine. Adenosine + H2O <=> Inosine + Ammonia (R01560, EC 3.5.4.4). Catalysed by purine-nucleoside/S-methyl-5'-thioadenosine phosphorylase / adenosine deaminase: Pnap_2806.
(5) Inosine <=> Hypoxanthine. Inosine + Orthophosphate <=> Hypoxanthine + alpha-D-Ribose 1-phosphate (R01863, EC 2.4.2.1). Catalysed by purine-nucleoside/S-methyl-5'-thioadenosine phosphorylase / adenosine deaminase: Pnap_2806; purine/pyrimidine-nucleoside phosphorylase: Pnap_1083.
(6) Hypoxanthine => Xanthine. Hypoxanthine + NAD+ + H2O <=> Xanthine + NADH + H+ (R01768, EC 1.17.1.4). Catalysed by xanthine dehydrogenase small subunit: Pnap_1035; xanthine dehydrogenase large subunit: Pnap_1034.
(7) Xanthine => Urate. Xanthine + NAD+ + H2O <=> Urate + NADH + H+ (R02103, EC 1.17.1.4). Catalysed by xanthine dehydrogenase small subunit: Pnap_1035; xanthine dehydrogenase large subunit: Pnap_1034.

## Adenine ribonucleotide biosynthesis, IMP => ADP,ATP (module M00049, complete in this genome)
(1) IMP => N6-(1,2-Dicarboxyethyl)-AMP. GTP + IMP + L-Aspartate <=> GDP + Orthophosphate + N6-(1,2-Dicarboxyethyl)-AMP (R01135, EC 6.3.4.4). Catalysed by adenylosuccinate synthase: Pnap_1883.
(2) N6-(1,2-Dicarboxyethyl)-AMP => AMP. N6-(1,2-Dicarboxyethyl)-AMP <=> Fumarate + AMP (R01083, EC 4.3.2.2). Catalysed by adenylosuccinate lyase: Pnap_3914.
(3) AMP <=> ADP. ATP + AMP <=> 2 ADP (R00127, EC 2.7.4.3). Catalysed by adenylate kinase: Pnap_1920.
(4) ADP <=> ATP. ATP + NDP <=> ADP + Nucleoside triphosphate (R00331, EC 2.7.4.6). Catalysed by nucleoside-diphosphate kinase: Pnap_1868.

## Guanine ribonucleotide degradation, GMP => Urate (module M00959, complete in this genome)
(1) GMP => Guanosine. GMP + H2O <=> Guanosine + Orthophosphate (R01227, EC 3.1.3.5). Catalysed by 5'-nucleotidase: Pnap_0639; 5'/3'-nucleotidase: Pnap_2579.
(2) Guanosine <=> Guanine. Guanosine + Orthophosphate <=> Guanine + alpha-D-Ribose 1-phosphate (R02147, EC 2.4.2.1). Catalysed by purine-nucleoside/S-methyl-5'-thioadenosine phosphorylase / adenosine deaminase: Pnap_2806; purine/pyrimidine-nucleoside phosphorylase: Pnap_1083.
(3) Guanine => Xanthine. Guanine + H2O <=> Xanthine + Ammonia (R01676, EC 3.5.4.3). Catalysed by guanine deaminase: Pnap_1047.
(4) Xanthine => Urate. Reaction R02103 (Pnap_1035, Pnap_1034), as in step 7 of module M00958.

## Further reactions
- AMP => Adenine. AMP + H2O <=> Adenine + D-Ribose 5-phosphate (R00182, EC 3.2.2.4). Catalysed by AMP nucleosidase: Pnap_3545.
- Adenine => Hypoxanthine. Adenine + H2O <=> Hypoxanthine + Ammonia (R01244, EC 3.5.4.2). Catalysed by adenine deaminase: Pnap_1040.
- GMP => IMP. IMP + Ammonia + NADP+ <=> GMP + NADPH + H+ (R01134, EC 1.7.1.7). Catalysed by GMP reductase: Pnap_1472.
- dGTP => Deoxyguanosine. dGTP + H2O <=> Deoxyguanosine + Triphosphate (R01856, EC 3.1.5.1). Catalysed by dGTPase: Pnap_0680.
- dGMP => Deoxyguanosine. dGMP + H2O <=> Deoxyguanosine + Orthophosphate (R01968, EC 3.1.3.5). Catalysed by 5'-nucleotidase: Pnap_0639; 5'/3'-nucleotidase: Pnap_2579.
- dGMP <=> dGDP. ATP + dGMP <=> ADP + dGDP (R02090, EC 2.7.4.8). Catalysed by guanylate kinase: Pnap_0811.
- Cytosine => Uracil. Cytosine + H2O <=> Uracil + Ammonia (R00974, EC 3.5.4.1). Catalysed by cytosine/creatinine deaminase: Pnap_4007.
- Uracil => UMP. UMP + Diphosphate <=> Uracil + 5-Phospho-alpha-D-ribose 1-diphosphate (R00966, EC 2.4.2.9). Catalysed by uracil phosphoribosyltransferase: Pnap_1726; pyrimidine operon attenuation protein / uracil phosphoribosyltransferase: Pnap_3346.
- UMP => Uridine. UMP + H2O <=> Uridine + Orthophosphate (R00963, EC 3.1.3.5). Catalysed by 5'-nucleotidase: Pnap_0639; 5'/3'-nucleotidase: Pnap_2579.
- Uridine <=> Uracil. Uridine + Orthophosphate <=> Uracil + alpha-D-Ribose 1-phosphate (R01876, EC 2.4.2.2). Catalysed by purine/pyrimidine-nucleoside phosphorylase: Pnap_1083.
- CMP => Cytidine. CMP + H2O <=> Cytidine + Orthophosphate (R00511, EC 3.1.3.5). Catalysed by 5'-nucleotidase: Pnap_0639; 5'/3'-nucleotidase: Pnap_2579.
- Cytidine <=> Cytosine. Cytidine + Orthophosphate <=> Cytosine + alpha-D-Ribose 1-phosphate (R02296, EC 2.4.2.2). Catalysed by purine/pyrimidine-nucleoside phosphorylase: Pnap_1083.
- dUMP => dUDP. ATP + dUMP <=> ADP + dUDP (R02098, EC 2.7.4.9). Catalysed by dTMP kinase: Pnap_1948.
- dUMP => Deoxyuridine. dUMP + H2O <=> Deoxyuridine + Orthophosphate (R02102, EC 3.1.3.5). Catalysed by 5'-nucleotidase: Pnap_0639; 5'/3'-nucleotidase: Pnap_2579.
- dCMP => Deoxycytidine. dCMP + H2O <=> Deoxycytidine + Orthophosphate (R01664, EC 3.1.3.5). Catalysed by 5'-nucleotidase: Pnap_0639; 5'/3'-nucleotidase: Pnap_2579.
- dCTP => dUTP. dCTP + H2O <=> dUTP + Ammonia (R02325, EC 3.5.4.13). Catalysed by dCTP deaminase: Pnap_1049.
- dTMP => Thymidine. dTMP + H2O <=> Thymidine + Orthophosphate (R01569, EC 3.1.3.5). Catalysed by 5'-nucleotidase: Pnap_0639; 5'/3'-nucleotidase: Pnap_2579.
- Thymidine <=> Thymine. Thymidine + Orthophosphate <=> Thymine + 2-Deoxy-D-ribose 1-phosphate (R01570, EC 2.4.2.2). Catalysed by purine/pyrimidine-nucleoside phosphorylase: Pnap_1083.
- dTTP => dTMP. dTTP + H2O <=> dTMP + Diphosphate (R11323, EC 3.6.1.-). Catalysed by nucleoside triphosphate pyrophosphatase: Pnap_1734.
- Adenosine <=> AMP. ATP + Adenosine <=> ADP + AMP (R00185, EC 2.7.1.20). Catalysed by adenosine kinase: Pnap_3388.
- Adenosine <=> Adenine. Adenosine + Orthophosphate <=> Adenine + alpha-D-Ribose 1-phosphate (R01561, EC 2.4.2.1). Catalysed by purine-nucleoside/S-methyl-5'-thioadenosine phosphorylase / adenosine deaminase: Pnap_2806; purine/pyrimidine-nucleoside phosphorylase: Pnap_1083.
- Xanthosine 5'-phosphate => Xanthosine. Xanthosine 5'-phosphate + H2O <=> Xanthosine + Orthophosphate (R02719, EC 3.1.3.5). Catalysed by 5'-nucleotidase: Pnap_0639; 5'/3'-nucleotidase: Pnap_2579.
- Xanthosine <=> Xanthine. Xanthosine + Orthophosphate <=> Xanthine + alpha-D-Ribose 1-phosphate (R02297, EC 2.4.2.1). Catalysed by purine/pyrimidine-nucleoside phosphorylase: Pnap_1083.
- UTP => UMP. UTP + H2O <=> UMP + Diphosphate (R00662, EC 3.6.1.-). Catalysed by nucleoside triphosphate pyrophosphatase: Pnap_1734; UTP pyrophosphatase: Pnap_3055.
- CTP => CMP. CTP + H2O <=> CMP + Diphosphate (R00515, EC 3.6.1.-). Catalysed by nucleoside triphosphate pyrophosphatase: Pnap_1734.
- XTP => Xanthosine 5'-phosphate. XTP + H2O <=> Xanthosine 5'-phosphate + Diphosphate (R02720, EC 3.6.1.66). Catalysed by XTP/dITP diphosphohydrolase: Pnap_0815.
- dIDP <=> dITP. ATP + dIDP <=> ADP + dITP (R03530, EC 2.7.4.6). Catalysed by nucleoside-diphosphate kinase: Pnap_1868.
- dITP => 2'-Deoxyinosine 5'-phosphate. dITP + H2O <=> 2'-Deoxyinosine 5'-phosphate + Diphosphate (R03531, EC 3.6.1.66). Catalysed by XTP/dITP diphosphohydrolase: Pnap_0815.
- 2'-Deoxyinosine 5'-phosphate => Deoxyinosine. 2'-Deoxyinosine 5'-phosphate + H2O <=> Deoxyinosine + Orthophosphate (R12958, EC 3.1.3.5). Catalysed by 5'-nucleotidase: Pnap_0639; 5'/3'-nucleotidase: Pnap_2579.
- IDP <=> ITP. ATP + IDP <=> ADP + ITP (R00722, EC 2.7.4.6). Catalysed by nucleoside-diphosphate kinase: Pnap_1868.
- dAMP <=> dADP. ATP + dAMP <=> ADP + dADP (R01547, EC 2.7.4.3). Catalysed by adenylate kinase: Pnap_1920.
- dAMP => Deoxyadenosine. dAMP + H2O <=> Deoxyadenosine + Orthophosphate (R02088, EC 3.1.3.5). Catalysed by 5'-nucleotidase: Pnap_0639; 5'/3'-nucleotidase: Pnap_2579.

## Modules complete in this genome
- Adenine ribonucleotide biosynthesis, IMP => ADP,ATP (M00049)
- Guanine ribonucleotide biosynthesis, IMP => GDP,GTP (M00050)
- Pyrimidine ribonucleotide biosynthesis, UMP => UDP/UTP,CDP/CTP (M00052)
- Deoxyribonucleotide biosynthesis, ADP/GDP/CDP/UDP => dATP/dGTP/dCTP/dUTP (M00053)
- Pyrimidine deoxyribonucleotide biosynthesis, UDP => dTTP (M00938)
- Guanine ribonucleotide degradation, GMP => Urate (M00959)
- Adenine ribonucleotide degradation, AMP => Urate (M00958)
